One subsystem of AGORA2 Escherichia coli KTE114, a genome-scale metabolic model of Escherichia coli KTE114, version 2.01: 30 reactions and 24 genes.

- D-Arabinose 5-phosphate + H2O + Phosphoenolpyruvate <-> 3-Deoxy-D-manno-octulosonate 8-phosphate + phosphate in the cytosol. 3-deoxy-D-manno-octulosonic-acid 8-phosphate synthease, reversible (EC 2.5.1.55), encoded by WC5_RS03965. MetaNetX MNXR3176.
- H2O + 3-Deoxy-D-manno-octulosonate 8-phosphate -> 3-Deoxy-D-manno-2-octulosonate + phosphate in the cytosol. 3-deoxy-manno-octulosonate-8-phosphatase (EC 3.1.3.45), encoded by WC5_RS12360. MetaNetX MNXR3175.
- CTP + 3-Deoxy-D-manno-2-octulosonate -> CMP-3-deoxy-D-manno-octulosonate + Diphosphate in the cytosol. 3-deoxy-manno-octulosonate cytidylyltransferase (EC 2.7.7.38), encoded by WC5_RS18600 or WC5_RS07695. MetaNetX MNXR69298.
- CMP-3-deoxy-D-manno-octulosonate + KDO-lipid IV(A) <-> CMP + H+ + KDO(2)-lipid IV(A) in the cytosol. 3-deoxy-D-manno-octulosonic acid transferase (EC 2.4.99.13), no gene assigned. MetaNetX MNXR3620.
- Dodecanoyl-ACP (n-C12:0ACP) + KDO(2)-lipid IV(A) -> acyl carrier protein + KDO(2)-lipid IV(A) with laurate in the cytosol. Endotoxin Synthesis (lauroyl transferase) (EC 2.3.1.-), encoded by WC5_RS07135 or WC5_RS01200 or WC5_RS06640. MetaNetX MNXR37169.
- KDO(2)-lipid IV(A) with laurate + Myristoyl-ACP (n-C14:0ACP) -> acyl carrier protein + KDO(2)-lipid (A) in the cytosol. Endotoxin Synthesis (myristoyl transferase) (EC 2.3.1.-), no gene assigned. MetaNetX MNXR26675.
- ADP-L-glycero-D-manno-heptose + KDO(2)-lipid (A) -> ADP + H+ + heptosyl-kdo2-lipidA in the cytosol. heptosyltransferase I (LPS core synthesis) (EC 2.4.1.-), encoded by WC5_RS15505. MetaNetX MNXR2941.
- ADP-L-glycero-D-manno-heptose + heptosyl-kdo2-lipidA -> ADP + H+ + heptosyl-heptosyl-kdo2-lipidA in the cytosol. heptosyltransferase II (LPS core synthesis) (EC 2.4.1.-), encoded by WC5_RS15510. MetaNetX MNXR2942.
- ATP + heptosyl-heptosyl-kdo2-lipidA -> ADP + H+ + phospho-heptosyl-heptosyl-kdo2-lipidA in the cytosol. LPS heptose kinase I (LPS core synthesis) (EC 2.7.1.166), encoded by WC5_RS15460. MetaNetX MNXR69227.
- ADP-L-glycero-D-manno-heptose + phospho-heptosyl-heptosyl-kdo2-lipidA -> ADP + H+ + heptosyl-phospho-heptosyl-heptosyl-kdo2-lipidA in the cytosol. heptosyltransferase III (LPS core synthesis) (EC 2.4.1.-), encoded by WC5_RS15450. MetaNetX MNXR83108.
- ATP + heptosyl-phospho-heptosyl-heptosyl-kdo2-lipidA -> ADP + H+ + phospho-heptosyl-phospho-heptosyl-heptosyl-kdo2-lipidA in the cytosol. LPS heptose kinase II (LPS core synthesis) (EC 2.7.1.167), encoded by WC5_RS15485. MetaNetX MNXR69228.
- CMP-3-deoxy-D-manno-octulosonate + phospho-heptosyl-phospho-heptosyl-heptosyl-kdo2-lipidA -> CMP + H+ + kdo-phospho-heptosyl-phospho-heptosyl-heptosyl-kdo2-lipidA in the cytosol. 3-deoxy-D-manno-octulosonic acid transferase III (LPS core biosynthesis) (EC 2.4.99.12), encoded by WC5_RS15490. MetaNetX MNXR69478.
- dTDP-L-rhamnose + kdo-phospho-heptosyl-phospho-heptosyl-heptosyl-kdo2-lipidA -> dTDP + H+ + inner core oligosaccharide lipid A (E coli) in the cytosol. rhamnosyltransferase I (LPS core biosynthesis) (EC 2.4.1.-), no gene assigned. MetaNetX MNXR94267.
- inner core oligosaccharide lipid A (E coli) + UDPglucose -> glucosyl-inner core oligosaccharide lipid A + H+ + UDP in the cytosol. glucosyltransferase I (LPS core synthesis) (EC 2.4.1.-), encoded by WC5_RS15455. MetaNetX MNXR94192.
- glucosyl-inner core oligosaccharide lipid A + UDPglucose -> galactosyl-glucosyl-inner core oligosaccharide lipid A + H+ + UDP in the cytosol. galactosyltransferase I (LPS core synthesis) (EC 2.4.1.-), encoded by WC5_RS15470. MetaNetX MNXR69104.
- galactosyl-glucosyl-inner core oligosaccharide lipid A + UDPglucose -> glucosyl-galactosyl-glucosyl-inner core oligosaccharide lipid A + H+ + UDP in the cytosol. glucosyltransferase II (LPS core synthesis) (EC 2.4.1.-), no gene assigned. MetaNetX MNXR69158.
- glucosyl-galactosyl-glucosyl-inner core oligosaccharide lipid A + UDPglucose -> glucosyl-glucosyl-galactosyl-glucosyl-inner core oligosaccharide lipid A + H+ + UDP in the cytosol. glucosyltransferase III (LPS core synthesis) (EC 2.4.1.-), no gene assigned. MetaNetX MNXR69159.
- ADP-L-glycero-D-manno-heptose + glucosyl-glucosyl-galactosyl-glucosyl-inner core oligosaccharide lipid A -> ADP + core oligosaccharide lipid A + H+ in the cytosol. heptosyltransferase IV (LPS core synthesis) (EC 2.4.1.56), encoded by WC5_RS15495. MetaNetX MNXR83109.
- CMP-3-deoxy-D-manno-octulosonate + 2,3,23-Tetrakis(beta-hydroxymyristoyl)-D-glucosaminyl-1,6-beta-D-glucosamine 1,4-bisphosphate -> CMP + H+ + KDO-lipid IV(A) in the cytosol. 3-deoxy-D-manno-octulosonic acid transferase (EC 2.4.99.12), no gene assigned. MetaNetX MNXR3619.
- Sedoheptulose 7-phosphate <-> D-Glycero-D-manno-heptose 7-phosphate in the cytosol. sedoheptulose 7-phosphate isomerase (reversible) (EC 5.3.1.-), no gene assigned. MetaNetX MNXR19002.
- ATP + D-Glycero-D-manno-heptose 7-phosphate -> ADP + D-Glycero-D-manno-heptose 1,7-bisphosphate + H+ in the cytosol. D-glycero-D-manno-heptose 7-phosphate kinase (EC 2.7.1.167, 2.7.7.70), no gene assigned. MetaNetX MNXR58824.
- D-Glycero-D-manno-heptose 1,7-bisphosphate + H2O -> D-Glycero-D-manno-heptose 1-phosphate + phosphate in the cytosol. D-glycero-D-manno-heptose 1,7-bisphosphate phosphatase (EC 3.1.3.82, 3.1.3.83), encoded by WC5_RS10875. MetaNetX MNXR2786.
- ATP + D-Glycero-D-manno-heptose 1-phosphate + H+ -> ADP-D-glycero-D-manno-heptose + Diphosphate in the cytosol. D-glycero-D-manno-hepose 1-phosphate adenyltransferase (EC 2.7.1.167, 2.7.7.70), no gene assigned. MetaNetX MNXR74523.
- ADP-D-glycero-D-manno-heptose -> ADP-L-glycero-D-manno-heptose in the cytosol. ADP-D-glycero-D-manno-heptose epimerase (EC 5.1.3.20), encoded by WC5_RS15515. MetaNetX MNXR74422.
- dTDP-4-dehydro-6-deoxy-L-mannose(2-) + H+ + NADPH <-> dTDP-L-rhamnose + NADP+ in the cytosol. dTDP-4-dehydrorhamnose reductase, reversible (EC 1.1.1.133), encoded by WC5_RS02720. MetaNetX MNXR69950.
- H2O + UDP-3-O-(3-hydroxytetradecanoyl)-N-acetylglucosamine -> Acetate + UDP-3-O-(3-hydroxytetradecanoyl)-D-glucosamine in the cytosol. UDP-3-O-acetylglucosamine deacetylase (EC 3.5.1.108), encoded by WC5_RS11400. MetaNetX MNXR56025.
- (R)-3-Hydroxytetradecanoyl-[acyl-carrier protein] + UDP-3-O-(3-hydroxytetradecanoyl)-D-glucosamine -> acyl carrier protein + H+ + UDP-2,3-bis(3-hydroxytetradecanoyl)glucosamine in the cytosol. UDP-3-O-(3-hydroxymyristoyl)glucosamine acyltransferase (EC 2.3.1.191), encoded by WC5_RS10985. MetaNetX MNXR38093.
- 2,3-Bis(3-hydroxytetradecanoyl)-beta-D-glucosaminyl 1-phosphate + UDP-2,3-bis(3-hydroxytetradecanoyl)glucosamine -> H+ + Lipid A Disaccharide + UDP in the cytosol. Lipid A disaccaride synthase (EC 2.4.1.182), encoded by WC5_RS10970. MetaNetX MNXR55674.
- ATP + Lipid A Disaccharide -> ADP + H+ + 2,3,23-Tetrakis(beta-hydroxymyristoyl)-D-glucosaminyl-1,6-beta-D-glucosamine 1,4-bisphosphate in the cytosol. Tetraacyldisaccharide 4kinase (EC 2.7.1.130), encoded by WC5_RS07710. MetaNetX MNXR5010.
- H2O + UDP-2,3-bis(3-hydroxytetradecanoyl)glucosamine -> 2 H+ + 2,3-Bis(3-hydroxytetradecanoyl)-beta-D-glucosaminyl 1-phosphate + UMP in the cytosol. UDP-sugar hydrolase (EC 3.6.1.45), encoded by WC5_RS09395. MetaNetX MNXR5314.

Genes: WC5_RS15515, WC5_RS07135, WC5_RS01200, WC5_RS06640, WC5_RS15470, WC5_RS15455, WC5_RS10875, WC5_RS15460, WC5_RS15485, WC5_RS15505, WC5_RS15510, WC5_RS15450, WC5_RS15495, WC5_RS18600, WC5_RS07695, WC5_RS12360, WC5_RS03965, WC5_RS10970, WC5_RS15490, WC5_RS02720, WC5_RS07710, WC5_RS10985, WC5_RS11400, WC5_RS09395

Subsystem: Lipopolysaccharide biosynthesis